One subsystem of L_lactis_3A (DriesClose/Validation-PaRMMoSaHN), a genome-scale metabolic model of an organism or community that the file does not name: 4 reactions and 1 gene.

1. rxn03391, EC 2.1.1.201
   S-Adenosyl-L-methionine + 2-Hexaprenyl-6-methoxy-1,4-benzoquinone -> H+ + S-Adenosyl-homocysteine + 2-Hexaprenyl-3-methyl-6-methoxy-1,4-benzoquinone  (cytosol)
   Genes: EABAIN_09005
   KEGG R04983; MetaNetX MNXR109269

2. rxn03397_c0, EC 2.1.1.201
   S-Adenosyl-L-methionine + 2-Octaprenyl-6-methoxy-1,4-benzoquinone -> H+ + S-Adenosyl-homocysteine + 2-Octaprenyl-3-methyl-6-methoxy-1,4-benzoquinone  (cytosol)
   Genes: EABAIN_09005
   KEGG R04990; MetaNetX MNXR105158

3. 2-Octaprenyl-6-methoxy-benzoquinol methylase, EC 2.1.1.201
   S-Adenosyl-L-methionine + 2-Octaprenyl-6-methoxy-1,4-benzoquinol -> H+ + S-Adenosyl-homocysteine + 2-Octaprenyl3-methyl-6-methoxy- 1,4-benzoquinol  (cytosol)
   Genes: EABAIN_09005

4. R08774, EC 2.1.1.201
   S-Adenosyl-L-methionine + 2-Polyprenyl-6-methoxy-1,4-benzoquinone -> H+ + S-Adenosyl-homocysteine + 2-Polyprenyl-3-methyl-6-methoxy-1,4-benzoquinone  (cytosol)
   Genes: EABAIN_09005

Subsystem: ubiquinol-6 biosynthesis from 4-hydroxybenzoate (eukaryotic)